2-methylcitrate cycle II in Pseudomonas putida KT2440
Subsystem of RA8 (SystemsBioinformatics/pub-data), a genome-scale metabolic model of Pseudomonas putida KT2440. It holds 4 reactions and 7 genes.

reaction | equation | compartment | EC | gene rule | PMID
PROPIONATE--COA-LIGASE-RXN: propanoate:CoA ligase (AMP-forming);propionate-CoA ligase;propionyl-CoA synthetase | ATP + CoA + propanoate => AMP + diphosphate + propanoyl-CoA | system | 6.2.1.17 | PP_2213 or PP_2351 or PP_4487 or PP_4702 | -
2-METHYLCITRATE-SYNTHASE-RXN: 2-methylcitrate synthase | oxaloacetate + propanoyl-CoA + H2O <=> CoA + (2S,3S)-2-methylcitrate + H+ | system | 2.3.3.5 | PP_2335 | -
4.2.1.99-RXN: (2R,3S)-2-methylisocitrate hydro-lyase;2-methylaconitate hydratase;a2-methylaconitate hydratase | (2R,3S)-2-methylisocitrate <=> cis-2-methylaconitate + H2O | system | 4.2.1.99 | PP_2339 | -
METHYLISOCITRATE-LYASE-RXN: 2-methylisocitrate lyase;2-methylcitrate lyase | (2R,3S)-2-methylisocitrate <=> pyruvate + succinate | system | 4.1.3.30 | PP_2334 | -

Genes: PP_2335, PP_2213, PP_2351, PP_4487, PP_4702, PP_2339, PP_2334